# Phenylalanine, tyrosine and tryptophan biosynthesis - Lactococcus lactis subsp. lactis KF147
KEGG pathway llk00400
Organism: Lactococcus lactis subsp. lactis KF147 (Prokaryotes > Bacteria > Bacilli > Lactococcus)
Derived from the reference map by orthology, which does not show that the pathway is active here.
Class: Metabolism > Amino acid metabolism

Tryptophan biosynthesis, chorismate => tryptophan (module M00023, complete in this genome):
Step 1: Chorismate => Anthranilate. Chorismate + Ammonia <=> Anthranilate + Pyruvate + H2O (R00985, EC 4.1.3.27). Catalysed by anthranilate synthase component I: trpE (LLKF_1573); anthranilate synthase component II: trpG (LLKF_1572). Alternatively: Chorismate + L-Glutamine <=> Anthranilate + Pyruvate + L-Glutamate (R00986, EC 4.1.3.27). Catalysed by anthranilate synthase component I: trpE; anthranilate synthase component II: trpG.
Step 2: Anthranilate <=> N-(5-Phospho-D-ribosyl)anthranilate. N-(5-Phospho-D-ribosyl)anthranilate + Diphosphate <=> Anthranilate + 5-Phospho-alpha-D-ribose 1-diphosphate (R01073, EC 2.4.2.18). Catalysed by anthranilate phosphoribosyltransferase: trpD (LLKF_1571).
Step 3: N-(5-Phospho-D-ribosyl)anthranilate <=> 1-(2-Carboxyphenylamino)-1-deoxy-D-ribulose 5-phosphate (R03509, EC 5.3.1.24). Catalysed by phosphoribosylanthranilate isomerase: trpF (LLKF_1569).
Step 4: 1-(2-Carboxyphenylamino)-1-deoxy-D-ribulose 5-phosphate <=> Indoleglycerol phosphate. 1-(2-Carboxyphenylamino)-1-deoxy-D-ribulose 5-phosphate <=> Indoleglycerol phosphate + CO2 + H2O (R03508, EC 4.1.1.48). Catalysed by indole-3-glycerol phosphate synthase: trpC (LLKF_1570).
Step 5: Indoleglycerol phosphate <=> L-Tryptophan. L-Serine + Indoleglycerol phosphate <=> L-Tryptophan + D-Glyceraldehyde 3-phosphate + H2O (R02722, EC 4.2.1.20). Catalysed by tryptophan synthase alpha chain: trpA (LLKF_1566); tryptophan synthase beta chain: trpB (LLKF_1567).

Shikimate pathway, phosphoenolpyruvate + erythrose-4P => chorismate (module M00022, partly present):
Step 1: Phosphoenolpyruvate + D-Erythrose 4-phosphate => 2-Dehydro-3-deoxy-D-arabino-heptonate 7-phosphate. Phosphoenolpyruvate + D-Erythrose 4-phosphate + H2O <=> 2-Dehydro-3-deoxy-D-arabino-heptonate 7-phosphate + Orthophosphate (R01826, EC 2.5.1.54). Catalysed by 3-deoxy-7-phosphoheptulonate synthase: aroF (LLKF_0083), aroH (LLKF_1318).
Step 2: 2-Dehydro-3-deoxy-D-arabino-heptonate 7-phosphate => 3-Dehydroquinate. 2-Dehydro-3-deoxy-D-arabino-heptonate 7-phosphate <=> 3-Dehydroquinate + Orthophosphate (R03083, EC 4.2.3.4). Catalysed by 3-dehydroquinate synthase: aroB (LLKF_1928).
Step 3: 3-Dehydroquinate <=> 3-Dehydroshikimate. 3-Dehydroquinate <=> 3-Dehydroshikimate + H2O (R03084, EC 4.2.1.10). Catalysed by 3-dehydroquinate dehydratase I: aroD (LLKF_1799).
Step 4: 3-Dehydroshikimate <=> Shikimate. Reaction R02413. No gene is listed for this step.
Step 5: Shikimate => Shikimate 3-phosphate. ATP + Shikimate <=> ADP + Shikimate 3-phosphate (R02412, EC 2.7.1.71). Catalysed by shikimate kinase: aroK (LLKF_1914).
Step 6: Shikimate 3-phosphate <=> 5-O-(1-Carboxyvinyl)-3-phosphoshikimate. Phosphoenolpyruvate + Shikimate 3-phosphate <=> Orthophosphate + 5-O-(1-Carboxyvinyl)-3-phosphoshikimate (R03460, EC 2.5.1.19). Catalysed by 3-phosphoshikimate 1-carboxyvinyltransferase: aroA (LLKF_1915).
Step 7: 5-O-(1-Carboxyvinyl)-3-phosphoshikimate => Chorismate. 5-O-(1-Carboxyvinyl)-3-phosphoshikimate <=> Chorismate + Orthophosphate (R01714, EC 4.2.3.5). Catalysed by chorismate synthase: aroC (LLKF_1924).

Phenylalanine biosynthesis, chorismate => phenylpyruvate => phenylalanine (module M00024, partly present):
Step 1: Chorismate <=> Prephenate (R01715, EC 5.4.99.5). Catalysed by chorismate mutase: ywiC (LLKF_2442).
Step 2: Prephenate => Phenylpyruvate. Prephenate <=> Phenylpyruvate + H2O + CO2 (R01373, EC 4.2.1.51). Catalysed by prephenate dehydratase: pheA (LLKF_1913).
Step 3: Phenylpyruvate <=> L-Phenylalanine. L-Phenylalanine + 2-Oxoglutarate <=> Phenylpyruvate + L-Glutamate (R00694, EC 2.6.1.9). Catalysed by histidinol-phosphate aminotransferase: hisC (LLKF_1247).

Tyrosine biosynthesis, chorismate => HPP => tyrosine (module M00025, partly present):
Step 1: Chorismate <=> Prephenate. Reaction R01715 (ywiC), as in step 1 of module M00024.
Step 2: Prephenate <=> 3-(4-Hydroxyphenyl)pyruvate. Prephenate + NAD+ <=> 3-(4-Hydroxyphenyl)pyruvate + CO2 + NADH + H+ (R01728, EC 1.3.1.12). Catalysed by prephenate dehydrogenase: tyrA (LLKF_1916).
Step 3: 3-(4-Hydroxyphenyl)pyruvate <=> L-Tyrosine. L-Tyrosine + 2-Oxoglutarate <=> 3-(4-Hydroxyphenyl)pyruvate + L-Glutamate (R00734, EC 2.6.1.9). Catalysed by histidinol-phosphate aminotransferase: hisC.

Further reactions:
* L-Arogenate => L-Phenylalanine. L-Arogenate <=> L-Phenylalanine + H2O + CO2 (R00691, EC 4.2.1.51). Catalysed by prephenate dehydratase: pheA.
* Indoleglycerol phosphate <=> Indole. Indoleglycerol phosphate <=> Indole + D-Glyceraldehyde 3-phosphate (R02340, EC 4.2.1.20). Catalysed by tryptophan synthase alpha chain: trpA; tryptophan synthase beta chain: trpB.
* Indole => L-Tryptophan. L-Serine + Indole <=> L-Tryptophan + H2O (R00674, EC 4.2.1.20). Catalysed by tryptophan synthase alpha chain: trpA; tryptophan synthase beta chain: trpB.

Modules complete in this genome:
* Tryptophan biosynthesis, chorismate => tryptophan (M00023)
